# Cardiolipin Biosynthesis CL(16:1(9Z)/20:2(11Z,14Z)/18:1(9Z)/18:1(9Z)) (SMP0210640)

Organism: Homo sapiens
Category: Metabolic

## Reactions among these elements
1. Dihydroxyacetone phosphate + NADH => Glycerol 3-phosphate + NAD; catalyst: Glycerol-3-phosphate dehydrogenase [NAD(+)], cytoplasmic (GPD1)
2. LysoPA(16:1(9Z)/0:0) + Eicosadienoyl-CoA => Coenzyme A + PA(16:1(9Z)/20:2(11Z,14Z)); catalyst: 1-Acyl-sn-glycerol-3-phosphate acyltransferase epsilon

## Proteins
Glycerol-3-phosphate dehydrogenase [NAD(+)], cytoplasmic (GPD1, P21695); 1-Acyl-sn-glycerol-3-phosphate acyltransferase epsilon (AGPAT5, Q9NUQ2); Phosphatidate cytidylyltransferase 2 (CDS2, O95674); CDP-diacylglycerol--glycerol-3-phosphate 3-phosphatidyltransferase, mitochondrial (PGS1, Q32NB8); Phosphatidylglycerophosphatase and protein-tyrosine phosphatase 1 (PTPMT1, Q8WUK0); Cardiolipin synthase (CRLS1, Q9UJA2); Glycerol-3-phosphate acyltransferase

## Genes in the diagram
GPAM

## Metabolites
CDP-DG(18:1(9Z)/18:1(9Z)); Coenzyme A; Cytidine monophosphate; Cytidine triphosphate; Dihydroxyacetone phosphate; Eicosadienoyl-CoA; Glycerol 3-phosphate; Hydrogen Ion; LysoPA(16:1(9Z)/0:0); NAD; NADH; PA(16:1(9Z)/20:2(11Z,14Z)); PG(16:0/16:0); Phosphate; Pyrophosphate; Water

## Summary
Cardiolipin (CL) is an important component of the inner mitochondrial membrane where it constitutes about 20% of the total lipid composition. It is essential for the optimal function of numerous enzymes that are involved in mitochondrial energy metabolism (Wikipedia). Cardiolipin biosynthesis occurs mainly in the mitochondria, but there also exists an alternative synthesis route for CDP-diacylglycerol that takes place in the endoplasmic reticulum. This second route may supplement this pathway. All membrane-localized enzymes are coloured dark green in the image. First, dihydroxyacetone phosphate (or glycerone phosphate) from glycolysis is used by the cytosolic enzyme glycerol-3-phosphate dehydrogenase [NAD(+)] to synthesize sn-glycerol 3-phosphate. Second, the mitochondrial outer membrane enzyme glycerol-3-phosphate acyltransferase esterifies an acyl-group to the sn-1 position of sn-glycerol 3-phosphate to form 1-acyl-sn-glycerol 3-phosphate (lysophosphatidic acid or LPA). Third, the enzyme 1-acyl-sn-glycerol-3-phosphate acyltransferase converts LPA into phosphatidic acid (PA or 1,2-diacyl-sn-glycerol 3-phosphate) by esterifying an acyl-group to the sn-2 position of the glycerol backbone. PA is then transferred to the inner mitochondrial membrane to continue cardiolipin synthesis. Fourth, magnesium-dependent phosphatidate cytidylyltransferase catalyzes the conversion of PA into CDP-diacylglycerol. Fifth, CDP-diacylglycerol--glycerol-3-phosphate 3-phosphatidyltransferase synthesizes phosphatidylglycerophosphate (PGP). Sixth, phosphatidylglycerophosphatase and protein-tyrosine phosphatase dephosphorylates PGP to form phosphatidylglycerol (PG). Last, cardiolipin synthase catalyzes the synthesis of cardiolipin by transferring a phosphatidyl group from a second CDP-diacylglycerol to PG. It requires a divalent metal cation cofactor.

## References
PMID 16678169, PMID 21173190, PMID 22409430, PMID 16460752, PMID 24549054, PMID 7772607, PMID 14702039, PMID 17974005